AAA044N04 (celawson87/reverseEcology): Terpenoid backbone biosynthesis
Organism: an organism or community that the file does not name
10 reactions and 6 genes.
The model file names no subsystems; reactions are grouped by the subsystem or pathway that their identifiers have in BiGG, VMH, KEGG or MetaCyc, so a group may be only a fragment of its pathway.

1. ATP: 4-(Cytidine 5'-diphospho)-2-C-methyl-D-erythritol, EC 2.7.1.148
   ATP + 4--cytidine5-diphospho-2-C-methyl-D-erythritol ⇌ ADP + 2-phospho-4--cytidine5-diphospho-2-C-methyl-D-erythritol  (cytosol)
   Genes: AAA044N04_CDS_2065

2. 2-Phospho-4-(cytidine 5'-diphospho)-2-C-methyl-D-erythritol, EC 4.6.1.12
   2-phospho-4--cytidine5-diphospho-2-C-methyl-D-erythritol ⇌ CMP + 2-C-methyl-D-erythritol2-4-cyclodiphosphate  (cytosol)
   Genes: AAA044N04_CDS_2022

3. isopentenyl-diphosphate:NAD(P)+ oxidoreductase, EC 1.17.1.2
   NADPH + H+ + 1-Hydroxy-2-methyl-2-butenyl 4-diphosphate → H2O + NADP + Isopentenyldiphosphate  (cytosol)
   Genes: AAA044N04_CDS_2094

4. trans,trans-Farnesyl-diphosphate:isopentenyl-diphosphate, EC 2.5.1.29
   Isopentenyldiphosphate + Farnesyldiphosphate → PPi + Geranylgeranyl diphosphate  (cytosol)
   Genes: AAA044N04_CDS_2288 or AAA044N04_CDS_2558

5. Geranyl-diphosphate:isopentenyl-diphosphate geranyltrans-transferase, EC 2.5.1.10
   Isopentenyldiphosphate + Geranyldiphosphate → PPi + Farnesyldiphosphate  (cytosol)
   Genes: AAA044N04_CDS_2288 or unknown genes and AAA044N04_CDS_2558 and unknown gene)

6. Dimethylallyl-diphosphate:isopentenyl-diphosphate, EC 2.5.1.1
   Isopentenyldiphosphate + DMAPP → PPi + Geranyldiphosphate  (cytosol)
   Genes: unknown genes and AAA044N04_CDS_2558 and unknown gene

7. dimethyallyl diphosphate:NADP+ oxidoreductase, EC 1.17.1.2
   NADPH + H+ + 1-Hydroxy-2-methyl-2-butenyl 4-diphosphate → H2O + NADP + DMAPP  (cytosol)
   Genes: AAA044N04_CDS_2094

8. 1-Deoxy-D-xylulose-5-phosphate isomeroreductase, EC 1.1.1.267
   NADP + 2-C-methyl-D-erythritol4-phosphate ⇌ NADPH + H+ + 1-deoxy-D-xylulose5-phosphate  (cytosol)
   Genes: AAA044N04_CDS_1570

9. 1-hydroxy-2-methyl-2-(E)-butenyl 4-diphosphate reductase (ipdp), EC 1.17.1.2
   NADH + H+ + 1-Hydroxy-2-methyl-2-butenyl 4-diphosphate → H2O + NAD + Isopentenyldiphosphate  (cytosol)
   Genes: AAA044N04_CDS_2094

10. 1-hydroxy-2-methyl-2-(E)-butenyl 4-diphosphate reductase (dmpp), EC 1.17.1.2
   NADH + H+ + 1-Hydroxy-2-methyl-2-butenyl 4-diphosphate → H2O + NAD + DMAPP  (cytosol)
   Genes: AAA044N04_CDS_2094